One subsystem of Path2Models BMID000000140206, a genome-scale metabolic model of Cytophaga hutchinsonii (strain ATCC 33406 / NCIMB 9469): 18 reactions and 25 genes.
The model assigns no subsystems; reactions are grouped by the KEGG pathway of their KEGG reaction, so a group may be only a fragment of its pathway. Arrows are two-way because the pipeline did not curate directions.

- CoA + acetoacetyl-CoA(4-) <=> 2 acetyl-CoA(4-) in the intracellular. Acetyl-CoA:acetyl-CoA C-acetyltransferase (EC 2.3.1.16, 2.3.1.9), encoded by CHU_1910.
- H(+) + pyruvate + D-glyceraldehyde 3-phosphate <=> CO(2) + 1-deoxy-D-xylulose 5-phosphate(2-) in the intracellular. 1-Deoxy-D-xylulose-5-phosphate pyruvate-lyase (carboxylating) (EC 2.2.1.7), encoded by CHU_3643 or MetaCyc_GJ83_3636_MONOMER.
- H(+) + NADPH + 1-deoxy-D-xylulose 5-phosphate(2-) <=> 2-C-methyl-D-erythritol 4-phosphate(2-) + NADP(+) in the intracellular. 1-Deoxy-D-xylulose-5-phosphate isomeroreductase (EC 1.1.1.267), encoded by CHU_2996 or MetaCyc_GJ83_2990_MONOMER.
- H(+) + diphosphate(3-) + 4-CDP-2-C-methyl-D-erythritol(2-) <=> H(+) + 2-C-methyl-D-erythritol 4-phosphate(2-) + CTP(3-) in the intracellular. CTP: 2-C-Methyl-D-erythritol 4-phosphate cytidylyltransferase (EC 2.7.7.60), encoded by CHU_3100 or MetaCyc_GJ83_3093_MONOMER.
- Dimethylallyl diphosphate + H2O + NADP(+) <=> H(+) + NADPH + 1-hydroxy-2-methyl-2-(E)-butenyl 4-diphosphate in the intracellular. dimethyallyl diphosphate:NADP+ oxidoreductase (EC 1.17.1.2), encoded by CHU_0087 or MetaCyc_GJ83_89_MONOMER.
- H(+) + 2-C-methyl-D-erythritol 2,4-cyclic diphosphate(2-) + 2 reduced ferredoxin <=> 2 oxidized ferredoxin + H2O + 1-hydroxy-2-methyl-2-(E)-butenyl 4-diphosphate in the intracellular. (E)-4-hydroxy-3-methylbut-2-en-1-yl-diphosphate:oxidized ferredoxin oxidoreductase (hydrating) (EC 1.17.7.1), encoded by CHU_2192 or MetaCyc_GJ83_2198_MONOMER.
- Dimethylallyl diphosphate + H2O + NAD(+) <=> H(+) + NADH(2-) + 1-hydroxy-2-methyl-2-(E)-butenyl 4-diphosphate in the intracellular. R08210 (EC 1.17.1.2), encoded by CHU_0087.
- H2O + NADP(+) + Isopentenyl diphosphate <=> H(+) + NADPH + 1-hydroxy-2-methyl-2-(E)-butenyl 4-diphosphate in the intracellular. isopentenyl-diphosphate:NAD(P)+ oxidoreductase (EC 1.17.1.2), encoded by CHU_0087 or MetaCyc_GJ83_89_MONOMER.
- H2O + NAD(+) + Isopentenyl diphosphate <=> H(+) + NADH(2-) + 1-hydroxy-2-methyl-2-(E)-butenyl 4-diphosphate in the intracellular. isopentenyl-diphosphate:NAD+ oxidoreductase (EC 1.17.1.2), encoded by CHU_0087.
- H(+) + 4-CDP-2-C-methyl-D-erythritol 2-phosphate + ADP <=> 4-CDP-2-C-methyl-D-erythritol(2-) + ATP in the intracellular. ATP:4-(Cytidine 5'-diphospho)-2-C-methyl-D-erythritol 2-phosphotransferase (EC 2.7.1.148), encoded by CHU_1210 or MetaCyc_GJ83_1209_MONOMER.
- 4-CDP-2-C-methyl-D-erythritol 2-phosphate <=> 2-C-methyl-D-erythritol 2,4-cyclic diphosphate(2-) + CMP in the intracellular. 2-Phospho-4-(cytidine 5'-diphospho)-2-C-methyl-D-erythritol CMP-lyase (cyclizing) (EC 4.6.1.12), encoded by CHU_3180 or MetaCyc_GJ83_3178_MONOMER.
- Dimethylallyl diphosphate <=> Isopentenyl diphosphate in the intracellular. Isopentenyl-diphosphate delta3-delta2-isomerase (EC 5.3.3.2), encoded by CHU_0674 or MetaCyc_GJ83_682_MONOMER.
- Dimethylallyl diphosphate + Isopentenyl diphosphate <=> Geranyl diphosphate + diphosphate(3-) in the intracellular. GPPSYN-RXN (EC 2.5.1.1, 2.5.1.10, 2.5.1.29), encoded by CHU_0461 or MetaCyc_GJ83_3308_MONOMER.
- Geranyl diphosphate + Isopentenyl diphosphate <=> diphosphate(3-) + Farnesyl diphosphate in the intracellular. Geranyl-diphosphate:isopentenyl-diphosphate geranyltrans-transferase (EC 2.5.1.1, 2.5.1.10, 2.5.1.29), encoded by CHU_0461 or MetaCyc_GJ83_3308_MONOMER or MetaCyc_GJ83_470_MONOMER.
- Farnesyl diphosphate + 8 Isopentenyl diphosphate <=> 8 diphosphate(3-) + Undecaprenyl diphosphate in the intracellular. (2E,6E)-farnesyl-diphosphate:isopentenyl-diphosphate cistransferase (adding 8 isopentenyl units) (EC 2.5.1.31), encoded by CHU_3411 or MetaCyc_GJ83_3407_MONOMER.
- Farnesyl diphosphate + Isopentenyl diphosphate <=> diphosphate(3-) + Geranylgeranyl diphosphate in the intracellular. trans,trans-Farnesyl-diphosphate:isopentenyl-diphosphate farnesyltranstransferase (EC 2.5.1.29), encoded by CHU_0461.
- Farnesyl diphosphate + 5 Isopentenyl diphosphate <=> 5 diphosphate(3-) + all-trans-Octaprenyl diphosphate in the intracellular. (2E,6E)-farnesyl-diphosphate:isopentenyl-diphosphate farnesyltranstransferase (adding 5 isopentenyl units) (EC 2.5.1.90), encoded by CHU_2276 or MetaCyc_GJ83_2282_MONOMER.
- H2O + S-Farnesyl protein <=> a peptide + Protein C-terminal S-farnesyl-L-cysteine in the intracellular. CAAX protease (EC 3.4.22.-, 3.4.24.84), encoded by CHU_1393.

Subsystem: Terpenoid backbone biosynthesis